AGORA2 Helicobacter pylori GAM244Ai: Vitamin B6 metabolism
Organism: Helicobacter pylori GAM244Ai
12 reactions and 13 genes.
Reactions are grouped by the subsystem they have in other AGORA2 strains.

- D-Erythrose 4-phosphate + H2O + NAD+ <-> 4-Phospho-D-erythronate + 2 H+ + NADH in the cytoplasm. Erythrose 4-phosphate dehydrogenase (EC 1.2.1.72), encoded by 1159035.3.1452.peg or 1159035.3.709.peg.
- 4-Phospho-D-erythronate + NAD+ <-> H+ + NADH + 2-Oxo-3-hydroxy-4-phosphobutanoate in the cytoplasm. Erythronate 4-phosphate (4per) dehydrogenase (EC 1.1.1.290), encoded by 1159035.3.1087_4.peg or 1159035.3.20_4.peg.
- L-glutamate + 2-Oxo-3-hydroxy-4-phosphobutanoate <-> 2-Oxoglutarate + O-Phospho-4-hydroxy-L-threonine in the cytoplasm. O-Phospho-4-hydroxy-L-threonine:2-oxoglutarate aminotransferase (EC 2.6.1.52), encoded by 1159035.3.93.peg.
- H2O + O-Phospho-4-hydroxy-L-threonine -> 4-Hydroxy-L-threonine + phosphate in the cytoplasm. 4-Hydroxy-L-threonine synthase (EC 4.2.3.1), encoded by HMPREF1407_RS04100 or WP_001944723.1.
- NAD+ + O-Phospho-4-hydroxy-L-threonine <-> 2-Amino-3-oxo-4-phosphonooxybutyrate + H+ + NADH in the cytoplasm. NAD-dependent threonine 4-phosphate dehydrogenase (EC 1.1.1.262), encoded by 1159035.3.300_6.peg.
- 2-Amino-3-oxo-4-phosphonooxybutyrate + H+ -> 3-Amino-2-oxopropyl phosphate + CO2 in the cytoplasm. 4-hydroxythreonine-4-phosphate dehydrogenase (EC 1.1.1.262), encoded by HMPREF1407_RS02320 or WP_001944369.1.
- 3-Amino-2-oxopropyl phosphate + 1-deoxy-D-xylulose 5-phosphate -> 2 H2O + H+ + Pyridoxine 5-phosphate + phosphate in the cytoplasm. pyridoxine 5-phosphate synthase (EC 2.6.99.2), encoded by 1159035.3.299.peg.
- NAD+ + O-Phospho-4-hydroxy-L-threonine <-> 3-Amino-2-oxopropyl phosphate + CO2 + NADH in the cytoplasm. 4-(phosphonooxy)threonine:NAD oxidoreductase, encoded by HMPREF1407_RS02320 or WP_001944369.1.
- Glyceraldehyde 3-phosphate + L-glutamine + D-ribulose 5-phosphate(2-) -> L-glutamate + 3 H2O + H+ + phosphate + Pyridoxal 5-phosphate in the cytoplasm. Pyridoxine biosynthesis glutamine amidotransferase (EC 2.4.2.-), no gene assigned.
- ATP + Pyridoxamine -> ADP + H+ + Pyridoxamine 5-phosphate in the cytoplasm. Pyridoxamine Kinase (EC 2.7.1.35), encoded by HMPREF1407_RS06810 or WP_025454483.1.
- ATP + Pyridoxal -> ADP + H+ + Pyridoxal 5-phosphate in the cytoplasm. Pyridoxal Kinase (EC 2.7.1.35), encoded by WP_025454483.1 or HMPREF1407_RS06810.
- ATP + Pyridoxine -> ADP + H+ + Pyridoxine 5-phosphate in the cytoplasm. Pyridoxine Kinase (EC 2.7.1.35), encoded by HMPREF1407_RS06810 or WP_025454483.1.